One subsystem of Path2Models BMID000000140436, a genome-scale metabolic model of Brachyspira murdochii (strain ATCC 51284 / DSM 12563 / 56-150): 1 reaction and 1 gene.
The model assigns no subsystems; reactions are grouped by the KEGG pathway of their KEGG reaction, so a group may be only a fragment of its pathway. Arrows are two-way because the pipeline did not curate directions.

1. delta2-isopentenyl-diphosphate:tRNA isopentenyltransferase, EC 2.5.1.75, 2.5.1.8
   Dimethylallyl diphosphate + polynucleotide <-> diphosphate(3-) + tRNA containing 6-isopentenyladenosine  (intracellular)
   Genes: Bmur_2535

Subsystem: Zeatin biosynthesis